Starch and sucrose metabolism in Klebsiella pneumoniae UHKPC27
Subsystem of AGORA2 Klebsiella pneumoniae UHKPC27, a genome-scale metabolic model of Klebsiella pneumoniae UHKPC27, version 2.01. It holds 25 reactions and 34 genes.
Reactions are grouped by the subsystem they have in other AGORA2 strains.

1. Amylomaltase (maltotriose) (AMALT1), EC 2.4.1.25
   Maltose + maltotriose → D-glucose + Maltotetraose  (cytoplasm)
   Genes: HK58_RS15245

2. beta-glucosidase (methyl-alpha-D-glucoside) (MADGBG), EC 3.2.1.21
   H2O + alpha-Methyl-D-glucoside ⇌ D-glucose + methanol  (cytoplasm)
   Genes: HK58_RS00280 or HK58_RS02765 or HK58_RS16750 or WP_002912825.1 or WP_004151964.1

3. beta-glucosidase (MBDGBG), EC 3.2.1.21
   H2O + beta-Methylglucoside ⇌ D-glucose + methanol  (cytoplasm)
   Genes: HK58_RS00280 or HK58_RS02765 or HK58_RS16750 or WP_002912825.1 or WP_004151964.1

4. Sucrose:sucrose 1F-beta-D-fructosyltransferase (S1FBFRCTSLT)
   2 Sucrose ⇌ 1F-beta-D-Fructosylsucrose + D-glucose  (cytoplasm)
   Genes: WP_002898217.1 or HK58_RS24435

5. Amylomaltase (maltotetraose) (AMALT2), EC 2.4.1.25
   Maltose + Maltotetraose → D-glucose + maltopentaose  (cytoplasm)
   Genes: HK58_RS15245

6. Amylomaltase (maltopentaose) (AMALT3), EC 2.4.1.25
   Maltose + maltopentaose → D-glucose + Maltohexaose  (cytoplasm)
   Genes: HK58_RS15245

7. Amylomaltase (maltohexaose) (AMALT4), EC 2.4.1.25
   Maltose + Maltohexaose → D-glucose + maltoheptaose  (cytoplasm)
   Genes: HK58_RS15245

8. Maltodextrin phosphorylase (maltoheptaose) (MLTP3), EC 2.4.1.1
   maltoheptaose + phosphate ⇌ D-Glucose 1-phosphate + Maltohexaose  (cytoplasm)
   Genes: WP_004151407.1 or HK58_RS15250

9. 3 phospho D glyceroyl phosphate alpha D glucose 1 phosphate 6 phosphotransferase (G16BPSi)
   3-Phospho-D-glyceroyl phosphate + D-Glucose 1-phosphate → 3-Phospho-D-glycerate + Alpha-D-Glucose 1,6-bisphosphate  (cytoplasm)
   Genes: HK58_RS10685 or HK58_RS14790

10. D Glucose 1 phosphate D glucose 1 phosphate 6 phosphotransferase irreversible (G1PPTi)
   2 D-Glucose 1-phosphate + H+ → Alpha-D-Glucose 1,6-bisphosphate + D-glucose  (cytoplasm)
   Genes: WP_002921921.1

11. Maltodextrin phosphorylase (maltopentaose) (MLTP1), EC 2.4.1.1
   maltopentaose + phosphate ⇌ D-Glucose 1-phosphate + Maltotetraose  (cytoplasm)
   Genes: HK58_RS15250 or WP_004151407.1

12. Maltodextrin phosphorylase (maltohexaose) (MLTP2), EC 2.4.1.1
   Maltohexaose + phosphate ⇌ D-Glucose 1-phosphate + maltopentaose  (cytoplasm)
   Genes: HK58_RS15250 or WP_004151407.1

13. 1,4-beta-D-Glucan glucohydrolase (BGLA), EC 3.2.1.21
   cellobiose + H2O → 2 D-glucose  (cytoplasm)
   Genes: WP_004151964.1 or WP_002912825.1 or HK58_RS02765 or HK58_RS00280 or HK58_RS16750 or HK58_RS05090

14. beta-glucoside kinase, cellobiose kinase (CELLBK)
   ATP + cellobiose → 6-Phospho-beta-D-glucosyl-(1,4)-D-glucose + ADP + H+  (cytoplasm)
   Genes: HK58_RS06080 or WP_004150819.1

15. beta-fructofuranosidase (FFSD), EC 3.2.1.26
   H2O + Sucrose 6-phosphate → D-Fructose + D-Glucose 6-phosphate  (cytoplasm)

16. alpha,alpha-trehalose-phosphate synthase (UDP-forming) (TRE6PS), EC 2.4.1.15
   D-Glucose 6-phosphate + UDPglucose → H+ + alpha,alpha-Trehalose 6-phosphate + UDP  (cytoplasm)
   Genes: HK58_RS18915

17. trehalose-6-phosphate hydrolase (TRE6PH), EC 3.2.1.93
   H2O + alpha,alpha-Trehalose 6-phosphate → D-Glucose 6-phosphate + D-glucose  (cytoplasm)
   Genes: HK58_RS14015

18. trehalose-phosphatase (TRE6PP), EC 3.1.3.12
   H2O + alpha,alpha-Trehalose 6-phosphate → phosphate + Trehalose  (cytoplasm)
   Genes: HK58_RS18910

19. Alpha, Alpha-Trehalase (TREH), EC 3.2.1.28
   H2O + Trehalose → 2 D-glucose  (cytoplasm)
   Genes: HK58_RS19375 or HK58_RS23735

20. glycogen synthase (ADPGlc) (GLCS1), EC 2.4.1.21
   ADP alpha-D-glucoside(2-) → ADP + Glycogen + H+  (cytoplasm)
   Genes: HK58_RS15290

21. glycogen phosphorylase (GLCP)
   Glycogen + phosphate → D-Glucose 1-phosphate  (cytoplasm)
   Genes: HK58_RS15250 or WP_004151407.1 or WP_002920561.1 or HK58_RS15285

22. Alpha-Glucosidase (MALT), EC 3.2.1.20
   H2O + Maltose → 2 D-glucose  (cytoplasm)
   Genes: WP_002895882.1 or HK58_RS10885 or HK58_RS25840 or WP_002890351.1

23. maltose-6-phosphate hydrolase (MALT6PH), EC 3.2.1.122
   H2O + Maltose 6-phosphate → D-Glucose 6-phosphate + D-glucose  (cytoplasm)
   Genes: HK58_RS00715 or HK58_RS20840 or HK58_RS05315

24. maltose O-acetyltransferase (MALTATr), EC 2.3.1.79
   Acetyl-CoA + Maltose ⇌ Acetyl-maltose + CoA  (cytoplasm)
   Genes: HK58_RS26335 or WP_002892030.1

25. UDPglucose Pyrophosphohydrolase (UDPGP), EC 3.6.1.45, 3.6.1.8, 3.6.1.9
   H2O + UDPglucose → D-Glucose 1-phosphate + 2 H+ + UMP  (cytoplasm)
   Genes: HK58_RS26450

Genes: HK58_RS15245, WP_004151964.1, WP_002912825.1, HK58_RS02765, HK58_RS00280, HK58_RS16750, HK58_RS05090, HK58_RS06080, WP_004150819.1, HK58_RS10685, HK58_RS14790, WP_002921921.1, HK58_RS15250, WP_004151407.1, WP_002920561.1, HK58_RS15285, HK58_RS15290, WP_002895882.1, HK58_RS10885, HK58_RS25840, WP_002890351.1, HK58_RS00715, HK58_RS20840, HK58_RS05315, HK58_RS26335, WP_002892030.1, WP_002898217.1, HK58_RS24435, HK58_RS14015, HK58_RS18910, HK58_RS18915, HK58_RS19375, HK58_RS23735, HK58_RS26450